One subsystem of AGORA2 Helicobacter pylori GAM120Ai, a genome-scale metabolic model of Helicobacter pylori GAM120Ai, version 2.01: 7 reactions and 7 genes.
Reactions are grouped by the subsystem they have in other AGORA2 strains.

- ADP [cytoplasm] + 4 H+ [periplasm] + phosphate [cytoplasm] => ATP [cytoplasm] + H2O [cytoplasm] + 3 H+ [cytoplasm]. ATP synthase (four protons for one ATP), periplasmatic, no gene assigned.
- 2 Ferrocytochrome C + 2 H+ + 0.5 O2 => 2 Ferricytochrome c + H2O in the cytoplasm. cytochrome-c oxidase (2 protons) (EC 1.9.3.1), encoded by HMPREF1401_RS08035 or HMPREF1401_RS08030 or HMPREF1401_RS08025 or HMPREF1401_RS08020.
- 4 H+ [cytoplasm] + Menaquinol 8 [cytoplasm] + 0.5 O2 [cytoplasm] => H2O [cytoplasm] + 4 H+ [periplasm] + Menaquinone 8 [cytoplasm]. Cytochrome oxidase, proton pump (Menaquinol), periplasmatic, no gene assigned.
- 2 Fe2+ + H+ + NAD+ <=> 2 Fe3+ + NADH in the cytoplasm. Fe2 NAD oxidoreductase, encoded by HMPREF1401_RS03325.
- H+ + NADH + Riboflavin => NAD+ + Reduced riboflavin in the cytoplasm. flavin reductase (NAD) (EC 1.5.1.36, 1.5.1.41), encoded by HMPREF1401_RS05075.
- 4.5 H+ [cytoplasm] + NADH [cytoplasm] + Ubiquinone-8 [cytoplasm] => 3.5 H+ [periplasm] + NAD+ [cytoplasm] + Ubiquinol-8 [cytoplasm]. NADH dehydrogenase (ubiquinone-8 & 3.5 protons), periplasmatic, no gene assigned.
- Glycerol 3-phosphate + Chinone <=> Dihydroxyacetone phosphate + Hydroquinone in the cytoplasm. sn-glycerol 3-phosphate:quinone oxidoreductase, encoded by WP_025452589.1.

Subsystem: Respiration